Bacteroides thetaiotaomicron 7330 (maitevs/proyecto_redes): Inositol phosphate metabolism
Organism: Bacteroides thetaiotaomicron
3 reactions and 2 genes.
The model file names no subsystems; reactions are grouped by the subsystem or pathway that their identifiers have in BiGG, VMH, KEGG or MetaCyc, so a group may be only a fragment of its pathway.

1. Myo-Inositol 3-Phosphatase, EC 3.1.3.25
   H2O + 1D-myo-inositol 3-phosphate(2-) => Myo-inositol + phosphate  (cytosol)
   Genes: Bacteroides_thetaiotaomicron_7330__.RAST.CDS.283

2. Myo-Inositol 4-Phosphatase, EC 3.1.3.25
   H2O + 1D-myo-inositol 4-phosphate(2-) => Myo-inositol + phosphate  (cytosol)
   Genes: Bacteroides_thetaiotaomicron_7330__.RAST.CDS.283

3. Myo-inositol-1-phosphate isomerase
   1D-myo-inositol 1-phosphate(2-) <=> D-Glucose 6-phosphate  (cytosol)
   Genes: Bacteroides_thetaiotaomicron_7330__.RAST.CDS.1747

Genes: Bacteroides_thetaiotaomicron_7330__.RAST.CDS.283, Bacteroides_thetaiotaomicron_7330__.RAST.CDS.1747